One subsystem of Bifidobacterium longum DJO10A (maitevs/proyecto_redes), a genome-scale metabolic model of Bifidobacterium longum DJO10A: 15 reactions and 15 genes.
The model file names no subsystems; reactions are grouped by the subsystem or pathway that their identifiers have in BiGG, VMH, KEGG or MetaCyc, so a group may be only a fragment of its pathway.

1. Prephenate dehydratase, EC 4.2.1.51, 4.2.1.91
   H+ + Prephenate => CO2 + H2O + Keto-phenylpyruvate  (cytosol)
   Genes: 6666666.58915.peg.276

2. Phenylalanine Transaminase, EC 2.6.1.1, 2.6.1.5, 2.6.1.57
   2-Oxoglutarate + L-phenylalanine <=> L-glutamate + Keto-phenylpyruvate  (cytosol)
   Genes: 205913.11.552.peg

3. Tyrosine Transaminase, EC 2.6.1.1, 2.6.1.5, 2.6.1.57
   2-Oxoglutarate + L-tyrosine <=> 3-(4-hydroxyphenyl)pyruvate + L-glutamate  (cytosol)
   Genes: 205913.11.552.peg

4. 3-deoxy-D-arabino-heptulosonate 7-phosphate synthetase, EC 2.5.1.54
   D-Erythrose 4-phosphate + H2O + Phosphoenolpyruvate => 2-Dehydro-3-deoxy-D-arabino-heptonate 7-phosphate + phosphate  (cytosol)
   Genes: 6666666.58915.peg.1116 or 6666666.58915.peg.1118

5. 3-dehydroquinate synthase, EC 4.2.3.4
   2-Dehydro-3-deoxy-D-arabino-heptonate 7-phosphate => 3-Dehydroquinate + phosphate  (cytosol)
   Genes: 6666666.58915.peg.645

6. 3-dehydroquinate dehydratase, irreversible, EC 4.2.1.10
   3-Dehydroquinate => 3-Dehydroshikimate + H2O  (cytosol)
   Genes: 6666666.58915.peg.644

7. Shikimate dehydrogenase, EC 1.1.1.25, 1.1.1.282
   3-Dehydroshikimate + H+ + NADPH <=> NADP+ + Shikimate  (cytosol)
   Genes: 6666666.58915.peg.456

8. Shikimate kinase, EC 2.7.1.71
   ATP-energy + Shikimate => ADP + H+ + Shikimate 5-phosphate  (cytosol)
   Genes: 6666666.58915.peg.645

9. 3-phosphoshikimate 1-carboxyvinyltransferase, EC 2.5.1.19
   Phosphoenolpyruvate + Shikimate 5-phosphate <=> 5-O-(1-Carboxyvinyl)-3-phosphoshikimate + phosphate  (cytosol)
   Genes: 6666666.58915.peg.760

10. Chorismate synthase, EC 4.2.3.5
   5-O-(1-Carboxyvinyl)-3-phosphoshikimate => Chorismate + phosphate  (cytosol)
   Genes: 6666666.58915.peg.646

11. Anthranilate synthase, EC 4.1.3.27
   Chorismate + L-glutamine => Anthranilate + L-glutamate + H+ + Pyruvate  (cytosol)
   Genes: (6666666.58915.peg.1056 or 6666666.58915.peg.1431 or 6666666.58915.peg.1056) and 6666666.58915.peg.440

12. Anthranilate phosphoribosyltransferase, EC 2.4.2.18
   Anthranilate + 5-Phospho-alpha-D-ribose 1-diphosphate => Diphosphate + N-(5-Phospho-D-ribosyl)anthranilate  (cytosol)
   Genes: 205913.11.peg.200

13. Tryptophan synthase (indoleglycerol phosphate), EC 4.2.1.20
   C-(3-Indolyl)-glycerol 3-phosphate + L-serine => Glyceraldehyde 3-phosphate + H2O + L-tryptophan  (cytosol)
   Genes: 205913.11.peg.295 and 6666666.58915.peg.507

14. Tryptophan synthase (indoleglycerol phosphate), EC 4.1.2.8, 4.2.1.20
   C-(3-Indolyl)-glycerol 3-phosphate => Glyceraldehyde 3-phosphate + Indole  (cytosol)
   Genes: 205913.11.peg.295 and 6666666.58915.peg.507

15. Tryptophan synthase (indole), EC 4.2.1.122, 4.2.1.20
   Indole + L-serine => H2O + L-tryptophan  (cytosol)
   Genes: 205913.11.peg.295 and 6666666.58915.peg.507

Subsystem: Tyrosine, Tryptophan, and Phenylalanine Metabolism